Cardiolipin Biosynthesis CL(15:1(11Z)/15:1(9Z)/16:0/26:1(11Z)) (PW011947)

Organism: Saccharomyces cerevisiae S288C
Source: YMDB

Reactions of these enzymes among the pathway's metabolites:
1. PA(15:1(11Z)/15:1(9Z)) + Hydrogen Ion + Cytidine triphosphate => Pyrophosphate + CDP-DG(15:1(11Z)/15:1(9Z)); enzyme: Phosphatidate cytidylyltransferase (CDS1), Phosphatidate cytidylyltransferase, mitochondrial (TAM41)
2. CDP-DG(15:1(11Z)/15:1(9Z)) + Glycerol 3-phosphate => PGP(15:1(11Z)/15:1(9Z)) + Hydrogen Ion + Cytidine monophosphate; enzyme: CDP-diacylglycerol--glycerol-3-phosphate 3-phosphatidyltransferase (PGS1)
3. PGP(15:1(11Z)/15:1(9Z)) + Water => Phosphate + PG(15:1(11Z)/15:1(9Z)); enzyme: Phosphatidylglycerophosphatase GEP4, mitochondrial (GEP4)
4. PG(15:1(11Z)/15:1(9Z)) + CDP-DG(16:0/26:1(11Z)) => Cytidine monophosphate + Hydrogen Ion + CL(15:1(11Z)/15:1(9Z)/16:0/26:1(11Z)); enzyme: Cardiolipin synthase (CRD1)
5. CL(15:1(11Z)/15:1(9Z)/16:0/26:1(11Z)) => 1-MLCL(0:0/16:0/16:0/16:0); enzyme: Cld1p (N1P9W4)
6. 2-MLCL(16:0/16:0/16:0/0:0) => CL(15:1(11Z)/15:1(9Z)/16:0/26:1(11Z)); enzyme: Taz1p (N1NWI7)

Proteins:
Probable 1-acyl-sn-glycerol-3-phosphate acyltransferase (SLC1, YDL052C, P33333); Glycerol-3-phosphate O-acyltransferase 1 (GPT1, YBL011W, P32784); Glycerol-3-phosphate O-acyltransferase 2 (GPT2, YKR067W, P36148); Lysophospholipid acyltransferase (ALE1, YOR175C, Q08548); CDP-diacylglycerol--glycerol-3-phosphate 3-phosphatidyltransferase (PGS1, YCL004W, P25578); Phosphatidate cytidylyltransferase (CDS1, YBR029C, P38221); Cardiolipin synthase (CRD1, YDL142C, Q07560); Lipase 5 (TGL5, YOR081C, Q12043); Lipase 4 (TGL4, YKR089C, P36165); Phosphatidylglycerophosphatase GEP4, mitochondrial (GEP4, YHR100C, P38812); Taz1p (N1NWI7); Cld1p (N1P9W4); Mitochondrial distribution and morphology protein 35 (MDM35, YKL053C-A, O60200); Mitochondrial distribution and morphology protein 10 (MDM10, YAL010C, P18409); Maintenance of mitochondrial morphology protein 1 (MMM1, YLL006W, P41800); Mitochondrial distribution and morphology protein 34 (MDM34, YGL219C, P53083); Phosphatidate cytidylyltransferase, mitochondrial (TAM41, YGR046W, P53230); Protein UPS1, mitochondrial (UPS1, YLR193C, Q05776); Lysophosphatidic acid:oleoyl-CoA acyltransferase 1 (LOA1, YPR139C, Q06508); Mitochondrial distribution and morphology protein 12 (MDM12, YOL009C, Q92328)

Metabolites:
Coenzyme A; Glycerol 3-phosphate; Pyrophosphate; LPA(16:0/0:0); Cytidine triphosphate; Palmityl-CoA; Dihydroxyacetone phosphate; Cytidine monophosphate; NADPH; NADP; hexadec-2-enoyl-CoA; palmitoyl-CoA; hydron; water; phosphate; PA(16:0/16:1(9Z)); CL(15:1(11Z)/15:1(9Z)/16:0/26:1(11Z)); 1-MLCL(0:0/16:0/16:0/16:0); 2-MLCL(16:0/16:0/16:0/0:0); CDP-DG(15:1(11Z)/15:1(9Z)); CDP-DG(16:0/26:1(11Z)); PA(15:1(11Z)/15:1(9Z)); PGP(15:1(11Z)/15:1(9Z)); PG(15:1(11Z)/15:1(9Z)); Glycerone phosphate